Fructose and mannose metabolism in Nocardiopsis dassonvillei subsp. dassonvillei DSM 43111
Subsystem of KBase model GCF_000092985.1, a genome-scale metabolic model of Nocardiopsis dassonvillei subsp. dassonvillei DSM 43111. It holds 8 reactions and 10 genes.
The model file names no subsystems; reactions are grouped by the subsystem or pathway that their identifiers have in BiGG, VMH, KEGG or MetaCyc, so a group may be only a fragment of its pathway.

1. ATP:D-fructose-1-phosphate 6-phosphotransferase, EC 2.7.1.56
   ATP + D-fructose-1-phosphate ⇌ ADP + H+ + D-fructose-1,6-bisphosphate  (cytosol)
   Genes: NDAS_RS11670 and NDAS_RS20885

2. D-Fructose 1-phosphate D-glyceraldehyde-3-phosphate-lyase, EC 4.1.2.13
   D-fructose-1-phosphate ⇌ Glycerone-phosphate + D-Glyceraldehyde  (cytosol)
   Genes: NDAS_RS22870

3. L-Rhamnulose-1-phosphate lactaldehyde-lyase, EC 4.1.2.19
   L-Rhamnulose 1-phosphate ⇌ Glycerone-phosphate + L-Lactaldehyde  (cytosol)
   Genes: NDAS_RS11780

4. D-Glucitol:NAD+ 2-oxidoreductase, EC 1.1.1.124, 1.1.1.138, 1.1.1.14
   NAD + Sorbitol ⇌ NADH + H+ + D-Fructose  (cytosol)
   Genes: NDAS_RS19770

5. L-Rhamnose ketol-isomerase, EC 5.3.1.14
   L-Rhamnose ⇌ L-Rhamnulose  (cytosol)
   Genes: NDAS_RS11785

6. ATP:L-rhamnulose 1-phosphotransferase, EC 2.7.1.5
   ATP + L-Rhamnulose ⇌ ADP + H+ + L-Rhamnulose 1-phosphate  (cytosol)
   Genes: NDAS_RS11775

7. D-Mannose 6-phosphate 1,6-phosphomutase, EC 5.4.2.8
   D-mannose-6-phosphate ⇌ D-Mannose1-phosphate  (cytosol)
   Genes: NDAS_RS16025 and NDAS_RS18610 and NDAS_RS07310

8. GTP:alpha-D-mannose-1-phosphate guanylyltransferase, EC 2.7.7.13
   GTP + D-Mannose1-phosphate ⇌ PPi + GDP-mannose  (cytosol)
   Genes: NDAS_RS07310